One subsystem of Achromobacter xylosoxidans NJ7201_G1323 (cristalzucsd/Achromobacter_xylosoxidans), a genome-scale metabolic model of Achromobacter xylosoxidans: 22 reactions and 32 genes.
The model file names no subsystems; reactions are grouped by the subsystem or pathway that their identifiers have in BiGG, VMH, KEGG or MetaCyc, so a group may be only a fragment of its pathway.

1. 3-deoxy-D-arabino-heptulosonate 7-phosphate synthetase, EC 2.5.1.54
   Phosphoenolpyruvate + D-Erythrose 4-phosphate + H2O → Phosphate + 2-Dehydro-3-deoxy-D-arabino-heptonate 7-phosphate  (cytoplasm)
   Genes: fig|85698.285.peg.4423 or fig|85698.285.peg.2803

2. 3-dehydroquinate synthase, EC 4.2.3.4
   2-Dehydro-3-deoxy-D-arabino-heptonate 7-phosphate → Phosphate + 3-Dehydroquinate  (cytoplasm)
   Genes: fig|85698.285.peg.123

3. 3-dehydroquinate dehydratase, irreversible, EC 4.2.1.10
   3-Dehydroquinate → 3-Dehydroshikimate + H2O  (cytoplasm)
   Genes: fig|85698.285.peg.5534

4. Shikimate dehydrogenase, EC 1.1.1.25, 1.1.1.282
   H+ + 3-Dehydroshikimate + NADPH ⇌ Shikimate + NADP+  (cytoplasm)
   Genes: fig|85698.285.peg.5546 or fig|85698.285.peg.5546 or fig|85698.285.peg.1569 or fig|85698.285.peg.456

5. Shikimate kinase, EC 2.7.1.71
   Shikimate + ATP → H+ + ADP + Shikimate 5-phosphate  (cytoplasm)
   Genes: fig|85698.285.peg.122

6. 3-phosphoshikimate 1-carboxyvinyltransferase, EC 2.5.1.19
   Phosphoenolpyruvate + Shikimate 5-phosphate ⇌ Phosphate + 5-O-(1-Carboxyvinyl)-3-phosphoshikimate  (cytoplasm)
   Genes: fig|85698.285.peg.4594

7. Chorismate synthase, EC 4.2.3.5
   5-O-(1-Carboxyvinyl)-3-phosphoshikimate → Phosphate + Chorismate  (cytoplasm)
   Genes: fig|85698.285.peg.1799

8. Anthranilate synthase, EC 4.1.3.27
   Chorismate + L-Glutamine → H+ + L-Glutamate + Anthranilate + Pyruvate  (cytoplasm)
   Genes: fig|85698.285.peg.5749 and (fig|85698.285.peg.5748 or fig|85698.285.peg.5748 or fig|85698.285.peg.5748)

9. Anthranilate phosphoribosyltransferase, EC 2.4.2.18
   Anthranilate + 5-Phospho-alpha-D-ribose 1-diphosphate → N-(5-Phospho-D-ribosyl)anthranilate + Diphosphate  (cytoplasm)
   Genes: fig|85698.285.peg.5750

10. Phosphoribosylanthranilate isomerase (irreversible), EC 5.3.1.24
   N-(5-Phospho-D-ribosyl)anthranilate → 1-(2-Carboxyphenylamino)-1-deoxy-D-ribulose 5-phosphate  (cytoplasm)
   Genes: fig|85698.285.peg.1818 or fig|85698.285.peg.1818

11. Indole-3-glycerol-phosphate synthase, EC 4.1.1.48
   H+ + 1-(2-Carboxyphenylamino)-1-deoxy-D-ribulose 5-phosphate → C'-(3-Indolyl)-glycerol 3-phosphate + H2O + CO2  (cytoplasm)
   Genes: fig|85698.285.peg.5751

12. Tryptophan synthase (indoleglycerol phosphate), EC 4.1.2.8, 4.2.1.20
   C'-(3-Indolyl)-glycerol 3-phosphate → Glyceraldehyde 3-phosphate + Indole  (cytoplasm)
   Genes: (fig|85698.285.peg.134 or fig|85698.285.peg.4770) and fig|85698.285.peg.4769

13. Tryptophanase (L-tryptophan), EC 4.1.99.1
   L-Tryptophan + H2O ⇌ Ammonium + Indole + Pyruvate  (cytoplasm)
   Genes: fig|85698.285.peg.4546

14. Tryptophan synthase (indole), EC 4.2.1.122, 4.2.1.20
   L-Serine + Indole → L-Tryptophan + H2O  (cytoplasm)
   Genes: (fig|85698.285.peg.4770 or fig|85698.285.peg.134) and fig|85698.285.peg.4769

15. Tryptophan synthase (indoleglycerol phosphate), EC 4.2.1.20
   L-Serine + C'-(3-Indolyl)-glycerol 3-phosphate → Glyceraldehyde 3-phosphate + L-Tryptophan + H2O  (cytoplasm)
   Genes: (fig|85698.285.peg.4770 or fig|85698.285.peg.134) and fig|85698.285.peg.4769

16. Phenylalanine transaminase, EC 2.6.1.57, 2.6.1.5, 2.6.1.9, 2.6.1.1
   2-Oxoglutarate + L-Phenylalanine ⇌ Phenylpyruvate + L-Glutamate  (cytoplasm)
   Genes: fig|85698.285.peg.5554 or fig|85698.285.peg.1942 or fig|85698.285.peg.3377 or fig|85698.285.peg.2548 or fig|85698.285.peg.351 or fig|85698.285.peg.26 or fig|85698.285.peg.4596 or fig|85698.285.peg.3500 or fig|85698.285.peg.5958 or fig|85698.285.peg.1675

17. Tyrosine transaminase, EC 2.6.1.57, 2.6.1.5, 2.6.1.9, 2.6.1.1
   2-Oxoglutarate + L-Tyrosine ⇌ 3-(4-Hydroxyphenyl)pyruvate + L-Glutamate  (cytoplasm)
   Genes: fig|85698.285.peg.3500 or fig|85698.285.peg.5073

18. Prephenate dehydratase, EC 4.2.1.91, 4.2.1.51
   H+ + Prephenate ⇌ Phenylpyruvate + H2O + CO2  (cytoplasm)

19. Chorismate mutase, EC 5.4.99.5
   Chorismate → Prephenate  (cytoplasm)
   Genes: fig|85698.285.peg.4597

20. Prephenate dehydrogenase, EC 1.3.1.12
   NAD+ + Prephenate → 3-(4-Hydroxyphenyl)pyruvate + NADH + CO2  (cytoplasm)
   Genes: fig|85698.285.peg.4595

21. Quinate dehydrogenase (NADP)
   NADP+ + Quinate → 2 H+ + 3-Dehydroquinate + NADPH  (cytoplasm)
   Genes: fig|85698.285.peg.456

22. Quinate dehydrogenase, EC 1.1.1.24, 1.1.1.282
   NAD+ + Quinate → 2 H+ + 3-Dehydroquinate + NADH  (cytoplasm)
   Genes: fig|85698.285.peg.456

Genes: fig|85698.285.peg.5546, fig|85698.285.peg.1569, fig|85698.285.peg.456, fig|85698.285.peg.4546, fig|85698.285.peg.4770, fig|85698.285.peg.134, fig|85698.285.peg.4769, fig|85698.285.peg.4594, fig|85698.285.peg.5749, fig|85698.285.peg.5748, fig|85698.285.peg.5750, fig|85698.285.peg.4597, fig|85698.285.peg.1799, fig|85698.285.peg.5751, fig|85698.285.peg.5534, fig|85698.285.peg.4423, fig|85698.285.peg.2803, fig|85698.285.peg.5554, fig|85698.285.peg.1942, fig|85698.285.peg.3377, fig|85698.285.peg.2548, fig|85698.285.peg.351, fig|85698.285.peg.26, fig|85698.285.peg.4596, fig|85698.285.peg.3500, fig|85698.285.peg.5958, fig|85698.285.peg.1675, fig|85698.285.peg.4595, fig|85698.285.peg.1818, fig|85698.285.peg.5073, fig|85698.285.peg.122, fig|85698.285.peg.123

Subsystem: Tyrosine, Tryptophan, and Phenylalanine Metabolism